n-Phenylalkanoic acid degradation in Bacillus anthracis str. Ames
Subsystem of Bacillus anthracis str. Ames SEED model (ModelSEED/ProjectNotebooks), a genome-scale metabolic model of Bacillus anthracis str. Ames. It holds 8 reactions and 9 genes.

1. Hexanoyl-CoA:acetyl-CoA C-acyltransferase, EC 2.3.1.16
   Acetyl-CoA + Hexanoyl-CoA <=> CoA + 3-Oxooctanoyl-CoA  (cytosol)
   Genes: (peg.3378) or (peg.3903) or (peg.4855) or (peg.5173)

2. Lauroyl-CoA:acetyl-CoA C-acyltransferase, EC 2.3.1.16
   Acetyl-CoA + Lauroyl-CoA <=> CoA + 3-Oxotetradecanoyl-CoA  (cytosol)
   Genes: (peg.3378) or (peg.3903) or (peg.4855) or (peg.5173)

3. Palmitate:CoA ligase (AMP-forming), EC 6.2.1.3
   ATP + CoA + H+ + Palmitate => PPi + AMP + Palmitoyl-CoA  (cytosol)
   Genes: (peg.2349) or (peg.3183) or (peg.3379) or (peg.4397) or (peg.816)

4. myristoyl-CoA:acetylCoA C-myristoyltransferase, EC 2.3.1.16
   Acetyl-CoA + Myristoyl-CoA <=> CoA + 3-Oxopalmitoyl-CoA  (cytosol)
   Genes: (peg.3378) or (peg.3903) or (peg.4855) or (peg.5173)

5. Acetyl-CoA:acetyl-CoA C-acetyltransferase, EC 2.3.1.9
   Acetyl-CoA + Butyryl-CoA <=> CoA + 3-Oxohexanoyl-CoA  (cytosol)
   Genes: (peg.3378) or (peg.3903) or (peg.4855) or (peg.5173)

6. Decanoyl-CoA:acetyl-CoA C-acyltransferase, EC 2.3.1.16
   Acetyl-CoA + Decanoyl-CoA <=> CoA + 3-Oxododecanoyl-CoA  (cytosol)
   Genes: (peg.3378) or (peg.3903) or (peg.4855) or (peg.5173)

7. Acetyl-CoA:acetyl-CoA C-acetyltransferase, EC 2.3.1.9
   2 Acetyl-CoA <=> CoA + Acetoacetyl-CoA  (cytosol)
   Genes: (peg.3378) or (peg.3903) or (peg.4855) or (peg.5173)

8. Octanoyl-CoA:acetyl-CoA C-acyltransferase, EC 2.3.1.16
   Acetyl-CoA + Octanoyl-CoA <=> CoA + 3-Oxodecanoyl-CoA  (cytosol)
   Genes: (peg.3378) or (peg.3903) or (peg.4855) or (peg.5173)

Genes: peg.3378, peg.3903, peg.4855, peg.5173, peg.2349, peg.3183, peg.3379, peg.4397, peg.816